SRR9206027.asm1 (Gibbons-Lab/2021_microbiome_course_data): Oxidative Phosphorylation
Organism: an organism or community that the file does not name
25 reactions and 37 genes.
The model file names no subsystems; reactions are grouped by the subsystem or pathway that their identifiers have in BiGG, VMH, KEGG or MetaCyc, so a group may be only a fragment of its pathway.

1. ATP synthase (four protons for one ATP) (periplasm), EC 3.6.3.14
   ADP [cytosol] + 4 H+ [periplasm] + Phosphate [cytosol] <=> ATP [cytosol] + H2O [cytosol] + 3 H+ [cytosol]
   Genes: (k141_123_30 and k141_123_31) or (k141_123_31 and k141_123_38) or (k141_123_31 and k141_123_35 and k141_123_38) or (k141_123_31 and k141_123_33 and k141_123_35 and k141_123_38)

2. Calcium transport via ABC system, EC 3.6.3.8
   ATP [cytosol] + Calcium [extracellular space] + H2O [cytosol] => ADP [cytosol] + Calcium [cytosol] + H+ [cytosol] + Phosphate [cytosol]
   Genes: k141_96_115

3. Cytochrome oxidase bd (ubiquinol-8: 2 protons)
   2 H+ [cytosol] + 0.5 O2 [cytosol] + Ubiquinol-8 [cytosol] => H2O [cytosol] + 2 H+ [extracellular space] + Ubiquinone-8 [cytosol]
   Genes: k141_81_140

4. Cytochrome oxidase bd (ubiquinol-8: 2 protons) (periplasm)
   2 H+ [cytosol] + 0.5 O2 [cytosol] + Ubiquinol-8 [cytosol] => H2O [cytosol] + 2 H+ [periplasm] + Ubiquinone-8 [cytosol]
   Genes: k141_81_140

5. Hydrogenase (ubiquinone-8: 2 protons) (periplasm)
   Hydrogen [cytosol] + 2 H+ [cytosol] + Ubiquinone-8 [cytosol] => 2 H+ [periplasm] + Ubiquinol-8 [cytosol]
   Genes: k141_132_159

6. L-Lactate dehydrogenase (ubiquinone), EC 1.1.2.3
   L-Lactate + Ubiquinone-8 => Pyruvate + Ubiquinol-8  (cytosol)
   Genes: k141_118_140

7. Pyruvate oxidase
   H2O + Pyruvate + Ubiquinone-8 => Acetate + CO2 + Ubiquinol-8  (cytosol)
   Genes: k141_144_4

8. NADH dehydrogenase (ubiquinone-8 & 3 protons) (periplasm), EC 1.6.5.3
   4 H+ [cytosol] + Nicotinamide adenine dinucleotide - reduced [cytosol] + Ubiquinone-8 [cytosol] => 3 H+ [periplasm] + Nicotinamide adenine dinucleotide [cytosol] + Ubiquinol-8 [cytosol]
   Genes: (k141_132_158 and k141_132_159 and k141_132_160 and k141_132_161 and k141_132_163 and k141_132_165 and k141_50_69) or (k141_132_158 and k141_132_159 and k141_132_160 and k141_132_161 and k141_132_163 and k141_132_165 and k141_132_167 and k141_50_69) or (k141_132_158 and k141_132_159 and k141_132_160 and k141_132_163 and k141_132_164 and k141_132_165 and k141_132_167 and k141_50_67 and k141_50_69)

9. NADH dehydrogenase (demethylmenaquinone-8 & 3 protons) (periplasm), EC 1.6.5.3
   2-Demethylmenaquinone 8 [cytosol] + 4 H+ [cytosol] + Nicotinamide adenine dinucleotide - reduced [cytosol] => 2-Demethylmenaquinol 8 [cytosol] + 3 H+ [periplasm] + Nicotinamide adenine dinucleotide [cytosol]
   Genes: (k141_132_158 and k141_132_159 and k141_132_160 and k141_132_161 and k141_132_163 and k141_132_165 and k141_50_69) or (k141_132_158 and k141_132_159 and k141_132_160 and k141_132_161 and k141_132_163 and k141_132_165 and k141_132_167 and k141_50_69)

10. NADH dehydrogenase (ubiquinone-8 )
   H+ + Nicotinamide adenine dinucleotide - reduced + Ubiquinone-8 => Nicotinamide adenine dinucleotide + Ubiquinol-8  (cytosol)
   Genes: k141_131_207 or k141_132_167 or (k141_132_159 and k141_132_160 and k141_132_161 and k141_132_163 and k141_132_165 and k141_132_166 and k141_50_67 and k141_50_69)

11. NADH dehydrogenase (demethylmenaquinone-8 & 0 protons)
   2-Demethylmenaquinone 8 + H+ + Nicotinamide adenine dinucleotide - reduced => 2-Demethylmenaquinol 8 + Nicotinamide adenine dinucleotide  (cytosol)
   Genes: k141_131_207 or (k141_132_159 and k141_132_160 and k141_132_161 and k141_132_163 and k141_132_165 and k141_50_69) or (k141_132_159 and k141_132_160 and k141_132_161 and k141_132_163 and k141_132_165 and k141_132_166 and k141_50_67 and k141_50_69)

12. NAD transhydrogenase, EC 1.6.1.1, 1.6.1.2, 1.6.1.3
   Nicotinamide adenine dinucleotide + Nicotinamide adenine dinucleotide phosphate - reduced => Nicotinamide adenine dinucleotide - reduced + Nicotinamide adenine dinucleotide phosphate  (cytosol)
   Genes: k141_118_151 or k141_131_186 or k141_148_53

13. Nitrite Reductase (NADH), EC 1.7.1.15, 1.7.1.4
   5 H+ + 3 Nicotinamide adenine dinucleotide - reduced + Nitrite => 2 H2O + 3 Nicotinamide adenine dinucleotide + Ammonium  (cytosol)
   Genes: k141_96_67

14. Polyphosphate kinase
   ATP + Phosphate => ADP + Diphosphate  (cytosol)
   Genes: k141_10_13 or k141_161_24 or k141_46_104

15. Polyphosphate kinase
   ATP + Diphosphate => ADP + Inorganic triphosphate  (cytosol)
   Genes: k141_10_13 or k141_161_24 or k141_46_104

16. Quinol monooxygenase (Ubiquinol-8)
   2 O2 + Ubiquinol-8 => 2 H+ + 2 Superoxide anion + Ubiquinone-8  (cytosol)

17. Succinate dehyrdogenase
   Flavin adenine dinucleotide reduced + Ubiquinone-8 => Flavin adenine dinucleotide oxidized + Ubiquinol-8  (cytosol)
   Genes: k141_86_16

18. Succinate dehydrogenase (irreversible)
   Ubiquinone-8 + Succinate => Fumarate + Ubiquinol-8  (cytosol)
   Genes: k141_98_88 or (k141_54_66 and k141_98_88)

19. Tetrathionate Dehydrogenase ubiquinone 8  periplasm
   Ubiquinol-8 [cytosol] + Tetrathionate [periplasm] => 2 H+ [periplasm] + Ubiquinone-8 [cytosol] + 2 Thiosulfate [periplasm]

20. NAD(P) transhydrogenase (periplasm), EC 1.6.1.1
   2 H+ [periplasm] + Nicotinamide adenine dinucleotide - reduced [cytosol] + Nicotinamide adenine dinucleotide phosphate [cytosol] => 2 H+ [cytosol] + Nicotinamide adenine dinucleotide [cytosol] + Nicotinamide adenine dinucleotide phosphate - reduced [cytosol]
   Genes: k141_131_186 or k141_148_53

21. Thioredoxin reductase (NADPH), EC 1.6.4.5, 1.8.1.9
   H+ + Nicotinamide adenine dinucleotide phosphate - reduced + Oxidized thioredoxin => Nicotinamide adenine dinucleotide phosphate + Reduced thioredoxin  (cytosol)
   Genes: k141_148_53 or k141_21_15 or k141_36_14 or k141_39_145 or k141_93_10 or k141_99_112 or (k141_21_15 and k141_39_145) or (k141_21_15 and k141_99_112)

22. Cytochrome oxidase bd (menaquinol-8: 2 protons) (periplasm)
   2 H+ [cytosol] + Menaquinol 8 [cytosol] + 0.5 O2 [cytosol] => H2O [cytosol] + 2 H+ [periplasm] + Menaquinone 8 [cytosol]
   Genes: k141_81_140 or (k141_25_20 and k141_81_140)

23. L-Lactate dehydrogenase (menaquinone), EC 1.1.2.3
   L-Lactate + Menaquinone 8 => Menaquinol 8 + Pyruvate  (cytosol)
   Genes: k141_118_140

24. NADH dehydrogenase (menaquinone-8 & 0 protons)
   H+ + Menaquinone 8 + Nicotinamide adenine dinucleotide - reduced => Menaquinol 8 + Nicotinamide adenine dinucleotide  (cytosol)
   Genes: k141_131_207 or (k141_132_159 and k141_132_160 and k141_132_161 and k141_132_163 and k141_132_165 and k141_50_69) or (k141_132_159 and k141_132_160 and k141_132_161 and k141_132_163 and k141_132_165 and k141_132_166 and k141_50_67 and k141_50_69)

25. NADH dehydrogenase (menaquinone-8 & 3 protons) (periplasm), EC 1.6.5.3
   4 H+ [cytosol] + Menaquinone 8 [cytosol] + Nicotinamide adenine dinucleotide - reduced [cytosol] => 3 H+ [periplasm] + Menaquinol 8 [cytosol] + Nicotinamide adenine dinucleotide [cytosol]
   Genes: (k141_132_158 and k141_132_159 and k141_132_160 and k141_132_161 and k141_132_163 and k141_132_165 and k141_50_69) or (k141_132_158 and k141_132_159 and k141_132_160 and k141_132_161 and k141_132_163 and k141_132_165 and k141_132_167 and k141_50_69)